# Tyrosine Biosynthesis (PW327339)

Organism: Methylobacterium radiotolerans JCM 2831
Category: Metabolic
Propagated by homology from PW000806

## Description
Tyrosine is one of the amino acid used in protein synthesis. The tyrosine biosynthesis pathways is connected with the chorismate biosynthesis pathway. Chorismate biosynthesis produce the chorismate, which can further be converted to prephenate by T-protein. Combined with cofactor, NAD, prephenate has been further converted to 4-Hydroxyphenylpyruvic acid by T-protein with generated NADH and carbon dioxide. Tyrosine aminotransferase catalyzes 4-Hydroxyphenylpyruvic acid to tyrosine, and also converts glutamic acid to oxoglutaric acid. Tyrosine will be further catalyzed into various molecules such as 2-iminoacetate, p-Cresol, 5'Deoxyadenosine and L-Methionine; or it will be exported from cell via the lysine exporter.